De Novo Triacylglycerol Biosynthesis TG(20:1(11Z)/20:1(11Z)/22:0) (SMP0091616, PW092637)

Organism: Rattus norvegicus
Category: Metabolite Pathway / Metabolic

Steps:
1. NADH + Dihydroxyacetone phosphate + Hydrogen Ion => NAD + Glycerol 3-phosphate; enzyme: Glycerol-3-phosphate dehydrogenase [NAD(+)], cytoplasmic (Gpd1l)
2. Gondoyl-CoA + Glycerol 3-phosphate => Coenzyme A + LPA(20:1(11Z)/0:0); enzyme: Glycerol-3-phosphate acyltransferase 2, mitochondrial (Gpat2)
3. Transport: LPA(20:1(11Z)/0:0) [Mitochondrial Outer Membrane] => LPA(20:1(11Z)/0:0) [Endoplasmic Reticulum Membrane]
4. Gondoyl-CoA + LPA(20:1(11Z)/0:0) => Coenzyme A + PA(20:1(11Z)/20:1(11Z)); enzyme: 1-acylglycerol-3-phosphate O-acyltransferase 1
5. Water + PA(20:1(11Z)/20:1(11Z)) => Phosphate + DG(20:1(11Z)/20:1(11Z)/0:0); enzyme: Lipin 2
6. Docosanoyl-CoA + DG(20:1(11Z)/20:1(11Z)/0:0) => Coenzyme A + TG(20:1(11Z)/20:1(11Z)/22:0); enzyme: Diacylglycerol O-acyltransferase (Dgat1)

Linked pathways:
Glycolysis via Dihydroxyacetone phosphate

Proteins:
Glycerol-3-phosphate dehydrogenase [NAD(+)] (Gpd1l, D3ZAP9); Glycerol-3-phosphate acyltransferase 2, mitochondrial (Gpat2, D3ZI76); 1-acylglycerol-3-phosphate O-acyltransferase 1; Lipin 2; Diacylglycerol O-acyltransferase 1 (Dgat1, Q9ERM3)

Metabolites:
Coenzyme A; DG(20:1(11Z)/20:1(11Z)/0:0); Dihydroxyacetone phosphate; Docosanoyl-CoA; Glycerol 3-phosphate; Gondoyl-CoA; Hydrogen Ion; LPA(20:1(11Z)/0:0); NAD; NADH; PA(20:1(11Z)/20:1(11Z)); Phosphate; TG(20:1(11Z)/20:1(11Z)/22:0); Water

Description:
A triglyceride (TG, triacylglycerol, TAG, or triacylglyceride) is an ester derived from glycerol and three fatty acids. Triglycerides are the main constituents of body fat in humans and other animals, as well as vegetable fat. They are also present in the blood to enable the bidirectional transference of adipose fat and blood glucose from the liver, and are a major component of human skin oils (Wikipedia). De novo biosynthesis of triglycerides is also known as the phosphatidic acid pathway, and it is mainly associated with the liver and adipose tissue. All membrane-localized enzymes are coloured dark green in the image. First, dihydroxyacetone phosphate (or glycerone phosphate) from glycolysis is used by the cytosolic enzyme glycerol-3-phosphate dehydrogenase [NAD(+)] to synthesize sn-glycerol 3-phosphate. Second, the mitochondrial outer membrane enzyme glycerol-3-phosphate acyltransferase esterifies an acyl-group to the sn-1 position of sn-glycerol 3-phosphate to form 1-acyl-sn-glycerol 3-phosphate (lysophosphatidic acid or LPA). The next three steps are localized to the endoplasmic reticulum membrane. The enzyme 1-acyl-sn-glycerol-3-phosphate acyltransferase converts LPA into phosphatidic acid (1,2-diacyl-sn-glycerol 3-phosphate) by esterifying an acyl-group to the sn-2 position of the glycerol backbone. Next, magnesium-dependent phosphatidate phosphatase catalyzes the conversion of phosphatidic acid into diacylglycerol. Last, the enzyme diacylglycerol O-acyltransferase synthesizes triacylglycerol from diacylglycerol and a fatty acyl-CoA.

References:
PMID 15057822, PMID 22673903